Xylose Metabolism in Saccharomyces cerevisiae S288C
Subsystem of Sc_iND750 (zenenhm85/FBA), a genome-scale metabolic model of Saccharomyces cerevisiae S288C. It holds 3 reactions and 3 genes.

reaction | equation | compartment | EC | gene rule | PMID
xylose reductase | H + Nicotinamide adenine dinucleotide phosphate reduced + D Xylose => NADP+ + Xylitol | cytosol | 1.1.1.21 | GRE3 [YHR104W] | -
xylitol dehydrogenase D xyulose forming | NAD+ + Xylitol => H + Nicotinamide adenine dinucleotide reduced + D Xylulose | cytosol | 1.1.1.9 | XYL2 [YLR070C] | -
xylulokinase | ATP + D Xylulose => ADP + H + D Xylulose 5 phosphate | cytosol | 2.7.1.17 | XKS1 [YGR194C] | -